AGORA2 Staphylococcus aureus subsp aureus ATCC BAA 39, a genome-scale metabolic model of Staphylococcus aureus subsp aureus ATCC BAA 39: subsystems with one or two reactions

- 1-Hydroxy-2-naphthoate + 2 H+ + NADH + O2 => 1,2-Naphthalenediol + CO2 + H2O + NAD+ in the cytosol. Salicylate hydroxylase (EC 1.14.13.1), encoded by HMPREF0783_RS05865.
- H+ + NADH + O2 + Salicylic acid, o-Hydroxybenzoic acid => Catechol + CO2 + H2O + NAD+ in the cytosol. salicylate,NADH:oxygen oxidoreductase (1-hydroxylating, decarboxylating) (EC 1.14.13.1), encoded by HMPREF0783_RS05865.
Subsystem: Polycyclic aromatic hydrocarbon degradation

- 2-Hydroxymuconate <=> 4-Oxalocrotonate in the cytosol. 4-oxalocrotonate tautomerase (EC 5.3.2.6), encoded by HMPREF0783_RS13530.
Subsystem: Benzoate degradation

- 4-nitrophenyl phosphate(2-) + H2O => H+ + phosphate + 4-Hydroxynitrobenzene, p-Nitrophenol in the cytosol. 4-Nitrophenyl phosphate phosphohydrolase (EC 3.1.3.1, 3.1.3.2, 3.1.3.41), encoded by HMPREF0783_RS07745.
- Benzamide + H2O => benzoate + Ammonium in the cytosol. Acylamide aminohydrolase (EC 3.5.1.4), encoded by HMPREF0783_RS04420.
Subsystem: Aminobenzoate degradation

- formaldehyde + D-ribulose 5-phosphate(2-) <=> D-arabino-6-Phospho-hex-3-ulose in the cytosol. D-arabino-3-Hexulose 6-phosphate formaldehyde-lyase (EC 4.1.2.43), encoded by HMPREF0783_RS17410.
- D-arabino-6-Phospho-hex-3-ulose <=> D-Fructose 6-phosphate in the cytosol. 6-phospho-3-hexuloisomerase (EC 5.3.1.27), encoded by HMPREF0783_RS17405.
Subsystem: Methane metabolism

- 4 H+ [cytosol] + 0.5 O2 [cytosol] + Ubiquinol-8 [cytosol] => H2O [cytosol] + 4 H+ [extracellular space] + Ubiquinone-8 [cytosol]. Cytochrome Cbb3 oxidase (Ubiquinol) (EC 1.10.3.10), encoded by 862516.3.2271_12.peg or 862516.3.2272_11.peg or 862516.3.2273_9.peg or 862516.3.2274_9.peg or 862516.3.2275_10.peg.
- H2O + Diphosphate => H+ + 2 phosphate in the cytosol. Inorganic Diphosphatase (EC 3.6.1.1), encoded by HMPREF0783_RS03950.
Subsystem: Oxidative phosphorylation

- L-Glutamyl-tRNA(Glu) + H+ + NADPH => L-Glutamate 1-semialdehyde + NADP+ + tRNA (Glu) in the cytosol. glutamyl-tRNA reductase (EC 1.2.1.70), encoded by HMPREF0783_RS11950.
- ATP + L-glutamate + tRNA (Glu) => AMP + L-Glutamyl-tRNA(Glu) + Diphosphate in the cytosol. Glutamyl-tRNA synthetase (EC 6.1.1.17), encoded by HMPREF0783_RS17620.
Subsystem: tRNA Charging

- CO2 + H2O <=> H+ + Bicarbonate in the cytosol. Carboxylic Acid Dissociation (EC 4.2.1.1), no gene assigned.
Subsystem: Miscellaneous

- H2O + selenomethionine <=> 2-Oxobutanoate + Methaneselenol + Ammonium in the cytosol. Cystathionine Gamma-Lyase (EC 4.4.1.1), encoded by 862516.3.1284.peg.
Subsystem: Selenoamino acid metabolism

- H2O + Isochorismate => 2,3-Dihydro-2,3-dihydroxybenzoate + Pyruvate in the cytosol. isochorismatase (EC 3.3.2.1), encoded by HMPREF0783_RS07840.
Subsystem: Biosynthesis of siderophore group nonribosomal peptides

- NADH + 2 Nitric oxide + 2 O2 => H+ + NAD+ + 2 Nitrate in the cytosol. nitric oxide dioxygenase (EC 1.14.12.17), encoded by 862516.3.1045_88.peg.
- NADPH + 2 Nitric oxide + 2 O2 => H+ + NADP+ + 2 Nitrate in the cytosol. nitric oxide dioxygenase (EC 1.14.12.17), encoded by 862516.3.1045_88.peg.
Subsystem: Nitrogen metabolism

- ATP + Lipoate <=> lipoyl-AMP(1-) + Diphosphate in the cytosol. RE1944 (EC 2.3.1.65), encoded by HMPREF0783_RS09860 or HMPREF0783_RS15360.
Subsystem: Lipoate metabolism

- 5 H+ + 3 NADPH + Sulfite => 3 H2O + Hydrogen sulfide + 3 NADP+ in the cytosol. sulfite reductase (NADPH2) (EC 1.8.1.2), encoded by 862516.3.688_15.peg or 862516.3.689_15.peg.
- H+ + NADPH + Oxidized thioredoxin <=> NADP+ + Reduced thioredoxin in the cytosol. Thioredoxin reductase (EC 1.8.1.9), encoded by HMPREF0783_RS12910 or HMPREF0783_RS06225 or HMPREF0783_RS16350.
Subsystem: Sulfur metabolism

- H2O + Peptide-L-methionine + Oxidized thioredoxin <=> Peptide-L-methionine (R)-S-oxide + Reduced thioredoxin in the cytosol. Peptide-methionine thioredoxin-disulfide S-oxidoreductase, encoded by HMPREF0783_RS13225.
Subsystem: Others